Toluene degradation - Yersinia pestis KIM10+ (biovar Mediaevalis)
KEGG pathway ypk00623
Organism: Yersinia pestis KIM10+ (biovar Mediaevalis) (Prokaryotes > Bacteria > Enterobacteria > Yersinia)
Genes are placed on KEGG's reference pathway by orthology. The organism may not use every step.
Class: Metabolism > Xenobiotics biodegradation and metabolism

Reactions:
3-Chloro-2-methyldienelactone => 3-Chloro-2-methylmaleylacetate. 3-Chloro-2-methyldienelactone + H2O <=> 3-Chloro-2-methylmaleylacetate (R09220, EC 3.1.1.45). Catalysed by carboxymethylenebutenolidase: y0443.
2-Chloro-5-methyl-cis-dienelactone => 2-Chloro-5-methylmaleylacetate. 2-Chloro-5-methyl-cis-dienelactone + H2O <=> 2-Chloro-5-methylmaleylacetate (R09222, EC 3.1.1.45). Catalysed by carboxymethylenebutenolidase: y0443.
